Pathway: Pyrimidine metabolism - Methanosarcina barkeri Wiesmoor
KEGG pathway mbw00240
Organism: Methanosarcina barkeri Wiesmoor (Prokaryotes > Archaea > Methanobacteriota > Methanosarcina)
The steps and any description are KEGG's general ones. This genome's genes are matched to them by orthology.
Class: Metabolism > Nucleotide metabolism

De novo pyrimidine biosynthesis, glutamine (+ PRPP) => UMP (module M00051, complete in this genome):
(1) L-Glutamine => Carbamoyl phosphate. 2 ATP + L-Glutamine + HCO3- + H2O <=> 2 ADP + Orthophosphate + L-Glutamate + Carbamoyl phosphate (R00575, EC 6.3.5.5). Catalysed by carbamoyl-phosphate synthase large subunit: MSBRW_2374; carbamoyl-phosphate synthase small subunit: MSBRW_2373.
(2) Carbamoyl phosphate => N-Carbamoyl-L-aspartate. Carbamoyl phosphate + L-Aspartate <=> Orthophosphate + N-Carbamoyl-L-aspartate (R01397, EC 2.1.3.2). Catalysed by aspartate carbamoyltransferase catalytic subunit: MSBRW_3555; aspartate carbamoyltransferase regulatory subunit: MSBRW_3556.
(3) N-Carbamoyl-L-aspartate <=> (S)-Dihydroorotate. (S)-Dihydroorotate + H2O <=> N-Carbamoyl-L-aspartate (R01993, EC 3.5.2.3). Catalysed by dihydroorotase: MSBRW_2954.
(4) (S)-Dihydroorotate <=> Orotate. (S)-Dihydroorotate + NAD+ <=> Orotate + H+ + NADH (R01869, EC 1.3.1.14). Catalysed by dihydroorotate dehydrogenase electron transfer subunit: MSBRW_3260; dihydroorotate dehydrogenase (NAD+) catalytic subunit: MSBRW_3261.
(5) Orotate + 5-Phospho-alpha-D-ribose 1-diphosphate <=> Orotidine 5'-phosphate. Orotidine 5'-phosphate + Diphosphate <=> Orotate + 5-Phospho-alpha-D-ribose 1-diphosphate (R01870, EC 2.4.2.10). Catalysed by orotate phosphoribosyltransferase: MSBRW_1220.
(6) Orotidine 5'-phosphate => UMP. Orotidine 5'-phosphate <=> UMP + CO2 (R00965, EC 4.1.1.23). Catalysed by orotidine-5'-phosphate decarboxylase: MSBRW_0935.

Pyrimidine ribonucleotide biosynthesis, UMP => UDP/UTP,CDP/CTP (module M00052, complete in this genome):
(1) UMP <=> UDP. ATP + UMP <=> ADP + UDP (R00158, EC 2.7.4.22). Catalysed by uridylate kinase: MSBRW_0214.
(2) UDP <=> UTP. ATP + UDP <=> ADP + UTP (R00156, EC 2.7.4.6). Catalysed by nucleoside-diphosphate kinase: MSBRW_1347.
(3) UTP => CTP. ATP + UTP + Ammonia <=> ADP + Orthophosphate + CTP (R00571, EC 6.3.4.2). Catalysed by CTP synthase: MSBRW_1217. Alternatively: ATP + UTP + L-Glutamine + H2O <=> ADP + Orthophosphate + CTP + L-Glutamate (R00573, EC 6.3.4.2). Catalysed by CTP synthase: MSBRW_1217.
(4) CTP <=> CDP. ATP + CDP <=> ADP + CTP (R00570, EC 2.7.4.6). Catalysed by nucleoside-diphosphate kinase: MSBRW_1347.

Pyrimidine deoxyribonucleotide biosynthesis, UDP => dTTP (module M00938, partly present):
(1) UDP => dUDP. dUDP + Thioredoxin disulfide + H2O <=> Thioredoxin + UDP (R02018, EC 1.17.4.1). Catalysed by ribonucleoside-diphosphate reductase alpha chain: MSBRW_1118.
(2) dUDP <=> dUTP. ATP + dUDP <=> ADP + dUTP (R02331, EC 2.7.4.6). Catalysed by nucleoside-diphosphate kinase: MSBRW_1347.
(3) dUTP => dUMP. dUTP + H2O <=> dUMP + Diphosphate (R02100, EC 3.6.1.23). Catalysed by dUTP diphosphatase: MSBRW_0248.
(4) dUMP => dTMP. dUMP + 5,10-Methylenetetrahydrofolate <=> Dihydrofolate + dTMP (R02101, EC 2.1.1.45). Catalysed by thymidylate synthase: MSBRW_0108.
(5) dTMP => dTDP. ATP + dTMP <=> ADP + dTDP (R02094, EC 2.7.4.9). Catalysed by dTMP kinase: MSBRW_3624.
(6) dTDP <=> dTTP. ATP + dTDP <=> ADP + dTTP (R02093, EC 2.7.4.6). Catalysed by nucleoside-diphosphate kinase: MSBRW_1347.

Deoxyribonucleotide biosynthesis, ADP/GDP/CDP/UDP => dATP/dGTP/dCTP/dUTP (module M00053, partly present):
(1) ADP => dADP. dADP + Thioredoxin disulfide + H2O <=> Thioredoxin + ADP (R02017, EC 1.17.4.1). Catalysed by ribonucleoside-diphosphate reductase alpha chain: MSBRW_1118.
(2) dADP => dATP. ATP + dADP <=> ADP + dATP (R01137, EC 2.7.4.6). Catalysed by nucleoside-diphosphate kinase: MSBRW_1347.
(3) New starting compound: GDP => dGDP. dGDP + Thioredoxin disulfide + H2O <=> GDP + Thioredoxin (R02019, EC 1.17.4.1). Catalysed by ribonucleoside-diphosphate reductase alpha chain: MSBRW_1118.
(4) dGDP => dGTP. ATP + dGDP <=> ADP + dGTP (R01857, EC 2.7.4.6). Catalysed by nucleoside-diphosphate kinase: MSBRW_1347.
(5) New starting compound: CDP => dCDP. dCDP + Thioredoxin disulfide + H2O <=> Thioredoxin + CDP (R02024, EC 1.17.4.1). Catalysed by ribonucleoside-diphosphate reductase alpha chain: MSBRW_1118.
(6) dCDP <=> dCTP. ATP + dCDP <=> ADP + dCTP (R02326, EC 2.7.4.6). Catalysed by nucleoside-diphosphate kinase: MSBRW_1347.
(7) New starting compound: UDP => dUDP. Reaction R02018 (MSBRW_1118), as in step 1 of module M00938.
(8) dUDP <=> dUTP. Reaction R02331 (MSBRW_1347), as in step 2 of module M00938.

Further reactions:
- UMP => Uridine. UMP + H2O <=> Uridine + Orthophosphate (R00963, EC 3.1.3.5). Catalysed by 5'/3'-nucleotidase: MSBRW_3532.
- UMP => Uracil. UMP + Orthophosphate <=> Uracil + D-Ribose 1,5-bisphosphate (R10838, EC 2.4.2.57). Catalysed by AMP phosphorylase: MSBRW_1549.
- dUMP => dUDP. ATP + dUMP <=> ADP + dUDP (R02098, EC 2.7.4.9). Catalysed by dTMP kinase: MSBRW_3624.
- dUMP => Deoxyuridine. dUMP + H2O <=> Deoxyuridine + Orthophosphate (R02102, EC 3.1.3.5). Catalysed by 5'/3'-nucleotidase: MSBRW_3532.
- dTMP => Thymidine. dTMP + H2O <=> Thymidine + Orthophosphate (R01569, EC 3.1.3.5). Catalysed by 5'/3'-nucleotidase: MSBRW_3532.
- dTTP => dTMP. dTTP + H2O <=> dTMP + Diphosphate (R11323, EC 3.6.1.-). Catalysed by nucleoside triphosphate pyrophosphatase: MSBRW_3078.
- UTP => UMP. UTP + H2O <=> UMP + Diphosphate (R00662, EC 3.6.1.-). Catalysed by nucleoside triphosphate pyrophosphatase: MSBRW_3078.
- UTP => dUTP. UTP + Formate <=> dUTP + CO2 + H2O (R11635, EC 1.1.98.6). Catalysed by ribonucleoside-triphosphate reductase (formate): MSBRW_3684.
- CTP => CMP. CTP + H2O <=> CMP + Diphosphate (R00515, EC 3.6.1.-). Catalysed by nucleoside triphosphate pyrophosphatase: MSBRW_3078.
- Cytidine => CMP. ATP + Cytidine <=> ADP + CMP (R00513, EC 2.7.1.213). Catalysed by nucleoside kinase: MSBRW_1835.
- CMP => Cytidine. CMP + H2O <=> Cytidine + Orthophosphate (R00511, EC 3.1.3.5). Catalysed by 5'/3'-nucleotidase: MSBRW_3532.
- CMP <=> CDP. ATP + CMP <=> ADP + CDP (R00512, EC 2.7.4.25). Catalysed by CMP/dCMP kinase: MSBRW_0913.
- CMP => Cytosine. CMP + Orthophosphate <=> Cytosine + D-Ribose 1,5-bisphosphate (R10837, EC 2.4.2.57). Catalysed by AMP phosphorylase: MSBRW_1549.
- dCMP => dUMP. dCMP + H2O <=> dUMP + Ammonia (R01663, EC 3.5.4.12). Catalysed by dCMP deaminase: MSBRW_0149.
- dCMP => Deoxycytidine. dCMP + H2O <=> Deoxycytidine + Orthophosphate (R01664, EC 3.1.3.5). Catalysed by 5'/3'-nucleotidase: MSBRW_3532.
- dCMP <=> dCDP. ATP + dCMP <=> ADP + dCDP (R01665, EC 2.7.4.25). Catalysed by CMP/dCMP kinase: MSBRW_0913.
- 2'-Deoxy-5-hydroxymethylcytidine-5'-diphosphate => 2'-Deoxy-5-hydroxymethylcytidine-5'-triphosphate. 2'-Deoxy-5-hydroxymethylcytidine-5'-diphosphate + ATP <=> 2'-Deoxy-5-hydroxymethylcytidine-5'-triphosphate + ADP (R00139, EC 2.7.4.6). Catalysed by nucleoside-diphosphate kinase: MSBRW_1347.
- CTP => dCTP. CTP + Formate <=> dCTP + CO2 + H2O (R11636, EC 1.1.98.6). Catalysed by ribonucleoside-triphosphate reductase (formate): MSBRW_3684.
- 3'-UMP => Uridine. 3'-UMP + H2O <=> Uridine + Orthophosphate (R01877, EC 3.1.3.6). Catalysed by 5'/3'-nucleotidase: MSBRW_3532.
- 3'-CMP => Cytidine. 3'-CMP + H2O <=> Cytidine + Orthophosphate (R02370, EC 3.1.3.6). Catalysed by 5'/3'-nucleotidase: MSBRW_3532.

Modules complete in this genome:
- De novo pyrimidine biosynthesis, glutamine (+ PRPP) => UMP (M00051)
- Pyrimidine ribonucleotide biosynthesis, UMP => UDP/UTP,CDP/CTP (M00052)
- Pentose bisphosphate pathway (nucleoside degradation), archaea, nucleoside/NMP => 3-PGA/glycerone phosphate (M00968)
